One subsystem of S95_minglc_871_04-11-2021 (andreas-wagner-uzh/community-assembly-2022), a genome-scale metabolic model of an organism or community that the file does not name: 4 reactions.
The model file names no subsystems; reactions are grouped by the subsystem or pathway that their identifiers have in BiGG, VMH, KEGG or MetaCyc, so a group may be only a fragment of its pathway.

- H2O + Acrylyl-CoA → Lactoyl-CoA in the cytosol. Lactoyl-CoA hydro-lyase, no gene assigned.
- ppa + Lactoyl-CoA ⇌ Propionyl-CoA + lac-L in the cytosol. Acetyl-CoA:propanoate CoA-transferase, no gene assigned.
- Pyruvate + Malonyl-CoA ⇌ Acetyl-CoA + Oxaloacetate in the cytosol. Malonyl-CoA:pyruvate carboxyltransferase, no gene assigned.
- CoA + Methylmalonate → H2O + mmcoa-S in the cytosol. (S)-Methylmalonyl-CoA hydrolase, no gene assigned.

Subsystem: Propanoate metabolism